A KEGG organism pathway
Organism: Mesorhizobium sp. INR15 (Prokaryotes > Bacteria > Alphaproteobacteria > Hyphomicrobiales)
Projected from a reference pathway through KEGG orthologs, so not all of it need apply to this organism.
Only part of this genome's gene assignments is listed here.

## Reactions
Urea => CO2. Urea + H2O <=> CO2 + 2 Ammonia (R00131, EC 3.5.1.5). Catalysed by urease subunit alpha: ureC (GA829_03275).
Urea => HCO3-. Urea + 2 H2O <=> HCO3- + 2 Ammonia (R13420, EC 3.5.1.5). Catalysed by urease subunit alpha: ureC.

The pathway described above: Atrazine degradation - Mesorhizobium sp. INR15
KEGG pathway meir00791
Class: Metabolism > Xenobiotics biodegradation and metabolism
